EMBL GEMs Rothia mucilaginosa DY 18: Tyrosine, Tryptophan, and Phenylalanine Metabolism
Organism: Rothia mucilaginosa DY 18
20 reactions and 20 genes.
The model file names no subsystems; reactions are grouped by the subsystem or pathway that their identifiers have in BiGG, VMH, KEGG or MetaCyc, so a group may be only a fragment of its pathway.

reaction | equation | compartment | EC | gene rule | PMID
DDPA: 3-deoxy-D-arabino-heptulosonate 7-phosphate synthetase | D-Erythrose 4-phosphate + H2O + Phosphoenolpyruvate → 2-Dehydro-3-deoxy-D-arabino-heptonate 7-phosphate + Phosphate | cytosol | 2.5.1.54 | WP_044150596.1 | -
DHQS: 3-dehydroquinate synthase | 2-Dehydro-3-deoxy-D-arabino-heptonate 7-phosphate → 3-Dehydroquinate + Phosphate | cytosol | 4.2.3.4 | WP_044150413.1 or WP_044150414.1 | -
DHQTi: 3-dehydroquinate dehydratase, irreversible | 3-Dehydroquinate → 3-Dehydroshikimate + H2O | cytosol | 4.2.1.10 | WP_044150130.1 | -
SHK3Dr: Shikimate dehydrogenase | 3-Dehydroshikimate + H+ + NADPH ⇌ NADP+ + Shikimate | cytosol | 1.1.1.282 | WP_012902645.1 or WP_044149988.1 or WP_044150412.1 | -
SHKK: Shikimate kinase | ATP + Shikimate → ADP + H+ + Shikimate 5-phosphate | cytosol | 2.7.1.71 | WP_044150413.1 | -
PSCVT: 3-phosphoshikimate 1-carboxyvinyltransferase | Phosphoenolpyruvate + Shikimate 5-phosphate ⇌ 5-O-(1-Carboxyvinyl)-3-phosphoshikimate + Phosphate | cytosol | 2.5.1.19 | WP_012903242.1 or WP_012903853.1 | -
CHORS: Chorismate synthase | 5-O-(1-Carboxyvinyl)-3-phosphoshikimate → Chorismate + Phosphate | cytosol | 4.2.3.5 | WP_012903485.1 | -
ANS: Anthranilate synthase | Chorismate + L-Glutamine → Anthranilate + L-Glutamate + H+ + Pyruvate | cytosol | 4.1.3.27 | WP_012903643.1 | -
ANPRT: Anthranilate phosphoribosyltransferase | Anthranilate + 5-Phospho-alpha-D-ribose 1-diphosphate → Diphosphate + N-(5-Phospho-D-ribosyl)anthranilate | cytosol | 2.4.2.18 | WP_012903542.1 | -
PRAIi: Phosphoribosylanthranilate isomerase (irreversible) | N-(5-Phospho-D-ribosyl)anthranilate → 1-(2-Carboxyphenylamino)-1-deoxy-D-ribulose 5-phosphate | cytosol | 5.3.1.24 | WP_012903893.1 | -
IGPS: Indole-3-glycerol-phosphate synthase | 1-(2-Carboxyphenylamino)-1-deoxy-D-ribulose 5-phosphate + H+ → C'-(3-Indolyl)-glycerol 3-phosphate + CO2 + H2O | cytosol | 4.1.1.48 | WP_012903642.1 | -
TRPS1: Tryptophan synthase (indoleglycerol phosphate) | C'-(3-Indolyl)-glycerol 3-phosphate + L-Serine → Glyceraldehyde 3-phosphate + H2O + L-Tryptophan | cytosol | 4.2.1.20 | WP_012903349.1 and WP_044150341.1 | -
TRPS3: Tryptophan synthase (indoleglycerol phosphate) | C'-(3-Indolyl)-glycerol 3-phosphate → Glyceraldehyde 3-phosphate + Indole | cytosol | 4.2.1.20 | WP_012903349.1 and WP_044150341.1 | -
TRPS2: Tryptophan synthase (indole) | Indole + L-Serine → H2O + L-Tryptophan | cytosol | 4.2.1.20 | WP_012903349.1 and WP_044150341.1 | -
PHETA1: Phenylalanine transaminase | 2-Oxoglutarate + L-Phenylalanine ⇌ L-Glutamate + Phenylpyruvate | cytosol | 2.6.1.9 | WP_005508355.1 or WP_044150263.1 | -
TYRTA: Tyrosine transaminase | 2-Oxoglutarate + L-Tyrosine ⇌ 3-(4-Hydroxyphenyl)pyruvate + L-Glutamate | cytosol | 2.6.1.1, 2.6.1.5, 2.6.1.57 | WP_005508355.1 or WP_044150263.1 | -
CHORM: Chorismate mutase | Chorismate → Prephenate | cytosol | 5.4.99.5 | WP_044150288.1 | -
PPND: Prephenate dehydrogenase | NAD+ + Prephenate → 3-(4-Hydroxyphenyl)pyruvate + CO2 + NADH | cytosol | 1.3.1.12 | WP_012903853.1 or WP_044150288.1 | -
PPNDH: Prephenate dehydratase | H+ + Prephenate → CO2 + H2O + Phenylpyruvate | cytosol | 4.2.1.91 | WP_012902727.1 | -
QUINDH: Quinate dehydrogenase | NAD+ + Quinate ⇌ 3-Dehydroquinate + 2 H+ + NADH | cytosol | 1.1.1.282 | WP_044149988.1 | -

Genes: WP_012903542.1, WP_012903643.1, WP_044150288.1, WP_012903485.1, WP_044150596.1, WP_044150413.1, WP_044150414.1, WP_044150130.1, WP_012903642.1, WP_005508355.1, WP_044150263.1, WP_012903853.1, WP_012902727.1, WP_012903893.1, WP_012903242.1, WP_044149988.1, WP_012902645.1, WP_044150412.1, WP_012903349.1, WP_044150341.1